Rectum.out.p_ctg.gfa.seq.fa.len.circular.fa.122 (ParkinsonLab/ChickenGIT_modeling): cis-vaccenate biosynthesis
Organism: an organism or community that the file does not name
40 reactions and 6 genes.

1. Dodecanoyl-[acyl-carrier protein]:malonyl-CoA C-acyltransferase(decarboxylating, oxoacyl- and enoyl-reducing) (rxn05324_c0), EC 2.3.1.85, 2.3.1.86
   H+ + NADH + (2E)-Dodecenoyl-[acp] -> NAD + Dodecanoyl-ACP  (cytosol)
   Genes: Rectum_out_p_ctg_gfa_seq_fa_len_circular_1064524_1063010 or Rectum_out_p_ctg_gfa_seq_fa_len_circular_327623_328285 or Rectum_out_p_ctg_gfa_seq_fa_len_circular_334841_335593

2. dodecanoyl-[acyl-carrier-protein]:malonyl-[acyl-carrier-protein] C-acyltransferase (decarboxylating) (rxn05345_c0), EC 2.3.1.179, 2.3.1.41
   H+ + Dodecanoyl-ACP + Malonyl-acyl-carrierprotein- -> CO2 + 3-oxotetradecanoyl-acp + ACP  (cytosol)
   Genes: Rectum_out_p_ctg_gfa_seq_fa_len_circular_1064524_1063010 or Rectum_out_p_ctg_gfa_seq_fa_len_circular_325554_326378 or Rectum_out_p_ctg_gfa_seq_fa_len_circular_327623_328285 or Rectum_out_p_ctg_gfa_seq_fa_len_circular_328509_329732

3. Dodecanoyl-[acyl-carrier-protein] hydrolase (rxn06556_c0), EC 3.1.2.21
   H2O + Dodecanoyl-ACP -> H+ + ACP + ddca  (cytosol)
   Genes: Rectum_out_p_ctg_gfa_seq_fa_len_circular_729033_731339

4. (3R)-3-Hydroxybutanoyl-[acyl-carrier-protein] hydro-lyase (rxn05329_c0), EC 4.2.1.59, 4.2.1.58, 4.2.1.60, 4.2.1.61
   (R)-3-Hydroxybutanoyl-[acyl-carrier protein] -> H2O + But-2-enoyl-[acyl-carrier protein]  (cytosol)

5. Butyryl-[acyl-carrier protein]:malonyl-CoA C-acyltransferase(decarboxylating, oxoacyl- and enoyl-reducing) (rxn05322_c0), EC 2.3.1.85, 2.3.1.86
   H+ + NADH + But-2-enoyl-[acyl-carrier protein] -> NAD + Butyryl-ACP  (cytosol)
   Genes: Rectum_out_p_ctg_gfa_seq_fa_len_circular_1064524_1063010 or Rectum_out_p_ctg_gfa_seq_fa_len_circular_327623_328285 or Rectum_out_p_ctg_gfa_seq_fa_len_circular_334841_335593

6. butyryl-[acyl-carrier protein]:malonyl-[acyl-carrier-protein] C-acyltransferase (decarboxylating) (rxn05346_c0), EC 2.3.1.179, 2.3.1.41
   H+ + Butyryl-ACP + Malonyl-acyl-carrierprotein- -> CO2 + 3-Oxohexanoyl-[acp] + ACP  (cytosol)
   Genes: Rectum_out_p_ctg_gfa_seq_fa_len_circular_1064524_1063010 or Rectum_out_p_ctg_gfa_seq_fa_len_circular_325554_326378 or Rectum_out_p_ctg_gfa_seq_fa_len_circular_327623_328285 or Rectum_out_p_ctg_gfa_seq_fa_len_circular_328509_329732

7. 3-hydroxyacyl-[acyl-carrier-protein] dehydratase (n-C4:0) (rxn07981_c0), EC 4.2.1.59, 4.2.1.58, 4.2.1.60, 4.2.1.61
   (R)-3-Hydroxyacyl-[acyl-carrier protein] <-> H2O + But-2-enoyl-[acyl-carrier protein]  (cytosol)

8. (3R)-3-Hydroxybutanoyl-[acyl-carrier-protein] hydro-lyase (rxn05330_c0), EC 2.3.1.85, 2.3.1.86
   D-3-Hydroxyhexanoyl-[acp] <-> H2O + (2E)-Hexenoyl-[acp]  (cytosol)
   Genes: Rectum_out_p_ctg_gfa_seq_fa_len_circular_1064524_1063010 or Rectum_out_p_ctg_gfa_seq_fa_len_circular_327623_328285

9. Hexanoyl-[acyl-carrier protein]:malonyl-CoA C-acyltransferase(decarboxylating, oxoacyl- and enoyl-reducing) (rxn05326_c0), EC 2.3.1.85, 2.3.1.86
   H+ + NADH + (2E)-Hexenoyl-[acp] -> NAD + Hexanoyl-ACP  (cytosol)
   Genes: Rectum_out_p_ctg_gfa_seq_fa_len_circular_1064524_1063010 or Rectum_out_p_ctg_gfa_seq_fa_len_circular_327623_328285 or Rectum_out_p_ctg_gfa_seq_fa_len_circular_334841_335593

10. hexanoyl-[acyl-carrier protein]:malonyl-[acyl-carrier-protein] C-acyltransferase (decarboxylating) (rxn05350_c0), EC 2.3.1.179, 2.3.1.41
   H+ + Hexanoyl-ACP + Malonyl-acyl-carrierprotein- -> CO2 + 3-oxooctanoyl-acp + ACP  (cytosol)
   Genes: Rectum_out_p_ctg_gfa_seq_fa_len_circular_1064524_1063010 or Rectum_out_p_ctg_gfa_seq_fa_len_circular_325554_326378 or Rectum_out_p_ctg_gfa_seq_fa_len_circular_327623_328285 or Rectum_out_p_ctg_gfa_seq_fa_len_circular_328509_329732

11. (3R)-3-Hydroxypalmitoyl-[acyl-carrier-protein] hydro-lyase (rxn05332_c0), EC 2.3.1.85, 2.3.1.86
   R-3-hydroxypalmitoyl-acyl-carrierprotein- <-> H2O + (2E)-Hexadecenoyl-[acp]  (cytosol)
   Genes: Rectum_out_p_ctg_gfa_seq_fa_len_circular_1064524_1063010 or Rectum_out_p_ctg_gfa_seq_fa_len_circular_327623_328285

12. Hexadecanoyl-[acyl-carrier protein]:malonyl-CoA C-acyltransferase(decarboxylating, oxoacyl- and enoyl-reducing) (rxn05328_c0), EC 2.3.1.85, 2.3.1.86
   H+ + NADH + (2E)-Hexadecenoyl-[acp] -> NAD + hexadecanoyl-acp  (cytosol)
   Genes: Rectum_out_p_ctg_gfa_seq_fa_len_circular_1064524_1063010 or Rectum_out_p_ctg_gfa_seq_fa_len_circular_327623_328285 or Rectum_out_p_ctg_gfa_seq_fa_len_circular_334841_335593

13. trans hexadecenoyl-[acp] reductase (rxn08392_c0), EC 1.3.1.9
   H+ + NADH + (2E)-Hexadecenoyl-[acp] -> NAD + Palmitoyl-ACP  (cytosol)
   Genes: Rectum_out_p_ctg_gfa_seq_fa_len_circular_334841_335593

14. (3R)-3-Hydroxybutanoyl-[acyl-carrier-protein] hydro-lyase (rxn05333_c0), EC 2.3.1.85, 2.3.1.86
   (R)-3-Hydroxydecanoyl-[acyl-carrier protein] <-> H2O + (2E)-Decenoyl-[acp]  (cytosol)
   Genes: Rectum_out_p_ctg_gfa_seq_fa_len_circular_1064524_1063010 or Rectum_out_p_ctg_gfa_seq_fa_len_circular_327623_328285

15. Decanoyl-[acyl-carrier protein]:malonyl-CoA C-acyltransferase(decarboxylating, oxoacyl- and enoyl-reducing) (rxn05327_c0), EC 2.3.1.85, 2.3.1.86
   H+ + NADH + (2E)-Decenoyl-[acp] -> NAD + Decanoyl-ACP  (cytosol)
   Genes: Rectum_out_p_ctg_gfa_seq_fa_len_circular_1064524_1063010 or Rectum_out_p_ctg_gfa_seq_fa_len_circular_327623_328285 or Rectum_out_p_ctg_gfa_seq_fa_len_circular_334841_335593

16. Decanoyl-[acyl-carrier protein]:malonyl-[acyl-carrier-protein] C-acyltransferase (decarboxylating) (rxn05348_c0), EC 2.3.1.179, 2.3.1.41
   H+ + Decanoyl-ACP + Malonyl-acyl-carrierprotein- -> CO2 + 3-oxododecanoyl-acp + ACP  (cytosol)
   Genes: Rectum_out_p_ctg_gfa_seq_fa_len_circular_1064524_1063010 or Rectum_out_p_ctg_gfa_seq_fa_len_circular_325554_326378 or Rectum_out_p_ctg_gfa_seq_fa_len_circular_327623_328285 or Rectum_out_p_ctg_gfa_seq_fa_len_circular_328509_329732

17. fatty-acyl-ACP hydrolase (rxn08433_c0), EC 3.1.2.14
   H2O + Decanoyl-ACP -> H+ + ACP + Decanoate  (cytosol)

18. (3R)-3-Hydroxybutanoyl-[acyl-carrier-protein] hydro-lyase (rxn05334_c0), EC 2.3.1.85, 2.3.1.86
   (R)-3-Hydroxyoctanoyl-[acyl-carrier protein] -> H2O + (2E)-Octenoyl-[acp]  (cytosol)
   Genes: Rectum_out_p_ctg_gfa_seq_fa_len_circular_1064524_1063010 or Rectum_out_p_ctg_gfa_seq_fa_len_circular_327623_328285

19. Octanoyl-[acyl-carrier protein]:malonyl-CoA C-acyltransferase(decarboxylating, oxoacyl- and enoyl-reducing) (rxn05325_c0), EC 2.3.1.85, 2.3.1.86
   H+ + NADH + (2E)-Octenoyl-[acp] -> NAD + Octanoyl-ACP  (cytosol)
   Genes: Rectum_out_p_ctg_gfa_seq_fa_len_circular_1064524_1063010 or Rectum_out_p_ctg_gfa_seq_fa_len_circular_327623_328285 or Rectum_out_p_ctg_gfa_seq_fa_len_circular_334841_335593

20. Octanoyl-[acyl-carrier protein]:malonyl-[acyl-carrier-protein] C-acyltransferase (decarboxylating) (rxn05343_c0), EC 2.3.1.179, 2.3.1.41
   H+ + Octanoyl-ACP + Malonyl-acyl-carrierprotein- -> CO2 + 3-oxodecanoyl-acp + ACP  (cytosol)
   Genes: Rectum_out_p_ctg_gfa_seq_fa_len_circular_1064524_1063010 or Rectum_out_p_ctg_gfa_seq_fa_len_circular_325554_326378 or Rectum_out_p_ctg_gfa_seq_fa_len_circular_327623_328285 or Rectum_out_p_ctg_gfa_seq_fa_len_circular_328509_329732

21. fatty-acyl-ACP hydrolase (rxn08438_c0), EC 3.1.2.14
   H2O + Octanoyl-ACP -> H+ + ACP + octanoate  (cytosol)

22. (3R)-3-Hydroxypalmitoyl-[acyl-carrier-protein] hydro-lyase (rxn05335_c0), EC 2.3.1.85, 2.3.1.86
   HMA <-> H2O + (2E)-Tetradecenoyl-[acp]  (cytosol)
   Genes: Rectum_out_p_ctg_gfa_seq_fa_len_circular_1064524_1063010 or Rectum_out_p_ctg_gfa_seq_fa_len_circular_327623_328285

23. Tetradecanoyl-[acyl-carrier protein]:malonyl-CoA C-acyltransferase(decarboxylating, oxoacyl- and enoyl-reducing) (rxn05323_c0), EC 2.3.1.85, 2.3.1.86
   H+ + NADH + (2E)-Tetradecenoyl-[acp] -> NAD + Myristoyl-ACP  (cytosol)
   Genes: Rectum_out_p_ctg_gfa_seq_fa_len_circular_1064524_1063010 or Rectum_out_p_ctg_gfa_seq_fa_len_circular_327623_328285 or Rectum_out_p_ctg_gfa_seq_fa_len_circular_334841_335593

24. Tetradecanoyl-[acyl-carrier protein]:malonyl-[acyl-carrier-protein] C-acyltransferase (decarboxylating) (rxn05344_c0), EC 2.3.1.179, 2.3.1.41
   H+ + Myristoyl-ACP + Malonyl-acyl-carrierprotein- -> CO2 + 3-oxohexadecanoyl-acp + ACP  (cytosol)
   Genes: Rectum_out_p_ctg_gfa_seq_fa_len_circular_1064524_1063010 or Rectum_out_p_ctg_gfa_seq_fa_len_circular_325554_326378 or Rectum_out_p_ctg_gfa_seq_fa_len_circular_327623_328285 or Rectum_out_p_ctg_gfa_seq_fa_len_circular_328509_329732

25. fatty-acyl-ACP hydrolase (rxn08434_c0), EC 3.1.2.14
   H2O + Myristoyl-ACP -> H+ + ACP + Myristic acid  (cytosol)

26. Acyl-[acyl-carrier-protein]:malonyl-[acyl-carrier-protein] C-acyltransferase (decarboxylating) (rxn05347_c0), EC 2.3.1.179, 2.3.1.41
   H+ + Malonyl-acyl-carrierprotein- + Acetyl-ACP -> CO2 + Acetoacetyl-ACP + ACP  (cytosol)
   Genes: Rectum_out_p_ctg_gfa_seq_fa_len_circular_1064524_1063010 or Rectum_out_p_ctg_gfa_seq_fa_len_circular_325554_326378 or Rectum_out_p_ctg_gfa_seq_fa_len_circular_327623_328285 or Rectum_out_p_ctg_gfa_seq_fa_len_circular_328509_329732

27. acyl-[acyl-carrier-protein]:NAD+ oxidoreductase (rxn05994_c0), EC 1.3.1.9
   H+ + NADH + trans-2,3-Dehydroacyl-[acyl-carrier protein] -> NAD + Acyl-[acyl-carrier protein]  (cytosol)
   Genes: Rectum_out_p_ctg_gfa_seq_fa_len_circular_334841_335593

28. (3R)-3-Hydroxypalmitoyl-[acyl-carrier protein] hydro-lyase (rxn06698_c0), EC 4.2.1.59, 4.2.1.58, 4.2.1.60, 4.2.1.61
   R-3-hydroxypalmitoyl-acyl-carrierprotein- <-> H2O + 2-Hexadecenoyl-[acyl-carrier protein]  (cytosol)

29. rxn07579 (rxn07579_c0), EC 1.3.1.9
   H+ + NADH + (2E)-Octadecenoyl-[acp] -> NAD + Stearoyl-[acyl-carrier protein]  (cytosol)
   Genes: Rectum_out_p_ctg_gfa_seq_fa_len_circular_334841_335593

30. RXN-9548 (rxn34724_c0), EC 3.1.2.14
   H2O + Stearoyl-[acyl-carrier protein] -> H+ + ACP + ocdca  (cytosol)

31. 3-hydroxyacyl-[acyl-carrier-protein] dehydratase (n-C12:1) (rxn07976_c0), EC 4.2.1.59, 4.2.1.58, 4.2.1.60, 4.2.1.61
   (R)-3-hydroxy-cis-dodec-5-enoyl-[acyl-carrier protein] -> H2O + trans-3-cis-5-dodecenoyl-[acyl-carrier protein]  (cytosol)

32. enoyl-[acyl-carrier-protein] reductase (NADH) (n-C12:1) (rxn08386_c0), EC 1.3.1.9
   H+ + NADH + trans-3-cis-5-dodecenoyl-[acyl-carrier protein] <-> NAD + cis-dodec-5-enoyl-[acyl-carrier protein]  (cytosol)
   Genes: Rectum_out_p_ctg_gfa_seq_fa_len_circular_334841_335593

33. 3-hydroxyacyl-[acyl-carrier-protein] dehydratase (n-C14:1) (rxn07977_c0), EC 4.2.1.59, 4.2.1.58, 4.2.1.60, 4.2.1.61
   (R)-3-hydroxy-cis-myristol-7-eoyl-[acyl-carrier protein] -> H2O + trans-3-cis-7-myristoleoyl-[acyl-carrier protein]  (cytosol)

34. enoyl-[acyl-carrier-protein] reductase (NADH) (n-C14:1) (rxn08390_c0), EC 1.3.1.9
   H+ + NADH + trans-3-cis-7-myristoleoyl-[acyl-carrier protein] <-> NAD + Tetradecenoyl-ACP  (cytosol)
   Genes: Rectum_out_p_ctg_gfa_seq_fa_len_circular_334841_335593

35. 3-hydroxyacyl-[acyl-carrier-protein] dehydratase (n-C16:1) (rxn07978_c0), EC 4.2.1.59, 4.2.1.58, 4.2.1.60, 4.2.1.61
   (R)-3-hydroxy-cis-palm-9-eoyl-[acyl-carrier protein] -> H2O + trans-3-cis-9-palmitoleoyl-[acyl-carrier protein]  (cytosol)

36. enoyl-[acyl-carrier-protein] reductase (NADH) (n-C16:1) (rxn08394_c0), EC 1.3.1.9
   H+ + NADH + trans-3-cis-9-palmitoleoyl-[acyl-carrier protein] <-> NAD + Hexadecenoyl-ACP  (cytosol)
   Genes: Rectum_out_p_ctg_gfa_seq_fa_len_circular_334841_335593

37. 3-hydroxyacyl-[acyl-carrier-protein] dehydratase (n-C18:0) (rxn07979_c0), EC 4.2.1.59, 4.2.1.58, 4.2.1.60, 4.2.1.61
   R-3-Hydroxyoctadecanoyl-acyl-carrierprotein- -> H2O + trans-octadec-2-enoyl-[acyl-carrier protein]  (cytosol)

38. 3-hydroxyacyl-[acyl-carrier-protein] dehydratase (n-C18:1) (rxn07980_c0), EC 4.2.1.59, 4.2.1.58, 4.2.1.60, 4.2.1.61
   (R)-3-hydroxy-cis-vacc-11-enoyl-[acyl-carrier protein] -> H2O + trans-3-cis-11-vacceoyl-[acyl-carrier protein]  (cytosol)

39. enoyl-[acyl-carrier-protein] reductase (NADH) (n-C18:1) (rxn08398_c0), EC 1.3.1.9
   H+ + NADH + trans-3-cis-11-vacceoyl-[acyl-carrier protein] <-> NAD + Octadecenoyl-ACP  (cytosol)
   Genes: Rectum_out_p_ctg_gfa_seq_fa_len_circular_334841_335593

40. fatty-acyl-ACP hydrolase (rxn09456_c0), EC 3.1.2.14
   H2O + Octadecanoyl-ACP -> H+ + ACP + ocdca  (cytosol)

Genes: Rectum_out_p_ctg_gfa_seq_fa_len_circular_1064524_1063010, Rectum_out_p_ctg_gfa_seq_fa_len_circular_327623_328285, Rectum_out_p_ctg_gfa_seq_fa_len_circular_334841_335593, Rectum_out_p_ctg_gfa_seq_fa_len_circular_325554_326378, Rectum_out_p_ctg_gfa_seq_fa_len_circular_328509_329732, Rectum_out_p_ctg_gfa_seq_fa_len_circular_729033_731339